Fatty Acid Degradation in Clostridium saccharobutylicum
Subsystem of Clostridium saccharobutylicum (jmcamza/biotech-strains-gems), a genome-scale metabolic model of Clostridium saccharobutylicum. It holds 4 reactions and 4 genes.
The model file names no subsystems; reactions are grouped by the subsystem or pathway that their identifiers have in BiGG, VMH, KEGG or MetaCyc, so a group may be only a fragment of its pathway.

reaction | equation | compartment | EC | gene rule | PMID
Acyl-CoA dehydrogenase (butanoyl-CoA) | Crotonoyl-CoA + H+ + NADH -> Butanoyl-CoA + NAD+ | cytosol | 1.3.99.2 | WP_022743696.1 or WP_022745644.1 or WP_022749734.1 | -
Acyl-CoA dehydrogenase (hexanoyl-CoA) | H+ + Trans-Hex-2-enoyl-CoA + NADH -> Hexanoyl-CoA (n-C6:0CoA) + NAD+ | cytosol | 1.3.1.44 | WP_022743696.1 or WP_022745644.1 | -
Fatty acid  CoA ligase  tetradecanoate | ATP + CoA + Tetradecanoate (n-C14:0) -> AMP + Diphosphate + Tetradecanoyl-CoA (n-C14:0CoA) | cytosol | - | WP_041716619.1 | -
Fatty acid  CoA ligase  octadecanoate | ATP + CoA + Octadecanoate (n-C18:0) -> AMP + Diphosphate + Stearyl CoA n C180CoA | cytosol | 6.2.1.3 | WP_041716619.1 | -